Redox cofactors in an organism or community that the file does not name
Subsystem of Model Exported from COBRA Toolbox (emilpaulitz/PCM), a genome-scale metabolic model of an organism or community that the file does not name. It holds 3 reactions and 2 genes.

reaction | equation | compartment | EC | gene rule | PMID
AOX4_h: Alternative NAD(P)H-ubiquinone oxidoreductase C1 | O2, oxygen + 2 Plastoquinol-9 + 115.935 prot_G01060 => 2 H2O, water + 2 Plastoquinone-9 | chloroplast | 1.10.3.11 | ATCol_0_4G33740 | -
NDC1_1_h: Alternative NAD(P)H-ubiquinone oxidoreductase C1 | NADH + H+, proton + Plastoquinone-9 + 860.663 prot_G01453 => Plastoquinol-9 + NAD+ | chloroplast | 1.6.5.9 | ATCol_0_5G17080 | -
NDC1_2_h: Alternative NAD(P)H-ubiquinone oxidoreductase C1 | NADPH + H+, proton + Plastoquinone-9 + 860.663 prot_G01453 => NADP+ + Plastoquinol-9 | chloroplast | 1.6.5.9 | ATCol_0_5G17080 | -

Genes: ATCol_0_4G33740, ATCol_0_5G17080